BiGGr 562_13958: Glutamate metabolism
Organism: Escherichia coli (genome 562.13958)
4 reactions and 6 genes.
The model file names no subsystems; reactions are grouped by the subsystem or pathway that their identifiers have in BiGG, VMH, KEGG or MetaCyc, so a group may be only a fragment of its pathway.

1. glutaminase, EC 1.4.1.13, 1.4.7.1, 3.5.1.2
   L-glutamine + H2O -> L-glutamate(1-) + ammonium  (periplasm)
   Genes: ADJIJLNK_02944
   Rhea 15889

2. Glutamate Decarboxylase, EC 4.1.1.15
   L-glutamate(1-) + hydron -> gamma-aminobutyric acid + CO2  (cytosol)
   Genes: ADJIJLNK_03500 or ADJIJLNK_01493
   Rhea 17785

3. glutamate synthase (NADPH), EC 1.4.1.13
   2-oxoglutarate(2-) + L-glutamine + hydron + NADPH(4-) -> 2 L-glutamate(1-) + NADP(3-)  (cytosol)
   Genes: ADJIJLNK_03193 and ADJIJLNK_03192
   Rhea 15501

4. glutamine synthetase, EC 6.3.1.2
   ATP(4-) + L-glutamate(1-) + ammonium -> ADP(3-) + L-glutamine + hydron + phosphate  (cytosol)
   Genes: ADJIJLNK_03856
   Rhea 16169